tRNA charging in an organism or community that the file does not name
Subsystem of curated_model_2017_09_20_15:41:54 (gulermalaria/iPfal17_curation), a genome-scale metabolic model of an organism or community that the file does not name. It holds 22 reactions and 36 genes.
The model file names no subsystems; reactions are grouped by the subsystem or pathway that their identifiers have in BiGG, VMH, KEGG or MetaCyc, so a group may be only a fragment of its pathway.

1. Serine-tRNA ligase (SERTRS2), EC 6.1.1.11
   ATP + L_Serine + tRNA_SeCys → AMP + Diphosphate + L Seryl tRNA Sec  (cytoplasm)
   Genes: PF07_0073 or PFL0770w

2. Serine-tRNA ligase (SERTRS), EC 6.1.1.11
   ATP + L_Serine + tRNA_Ser → AMP + Diphosphate + L Seryl tRNA Ser  (cytoplasm)
   Genes: PF07_0073 or PFL0770w

3. Isoleucine-tRNA ligase (ILETRS), EC 6.1.1.5
   ATP + L_Isoleucine + tRNA_Ile → AMP + L Isoleucyl tRNA Ile + Diphosphate  (cytoplasm)
   Genes: PF13_0179

4. Leucine-tRNA ligase (LEUTRS), EC 6.1.1.4
   ATP + L_Leucine + tRNA_Leu → AMP + L Leucyl tRNA Leu + Diphosphate  (cytoplasm)
   Genes: PF08_0011 or PFF1095w

5. Valine-tRNA ligase (VALTRS), EC 6.1.1.9
   ATP + tRNA_Val + L_Valine → AMP + Diphosphate + L Valyl tRNA Val  (cytoplasm)
   Genes: PF14_0589 or PFC0470w

6. Tyrosine-tRNA ligase (TYRTRS), EC 6.1.1.1
   ATP + tRNA_Tyr + L_Tyrosine → AMP + Diphosphate + L Tyrosyl tRNA Tyr  (cytoplasm)
   Genes: MAL8P1_125 or PF11_0181

7. Alanine-tRNA ligase (ALATRS), EC 6.1.1.7
   L_Alanine + ATP + tRNA_Ala → L Alanyl tRNA Ala + AMP + Diphosphate  (cytoplasm)
   Genes: PF13_0354

8. Cysteine-tRNA ligase (CYSTRS), EC 6.1.1.15, 6.1.1.16
   ATP + L_Cysteine + tRNA_Cys → AMP + L Cysteinyl tRNA Cys + Diphosphate  (cytoplasm)
   Genes: PF10_0149

9. Histidine-tRNA ligase (HISTRS), EC 6.1.1.21
   ATP + L_Histidine + tRNA_His → AMP + L Histidyl tRNA His + Diphosphate  (cytoplasm)
   Genes: PF14_0428

10. Threonine-tRNA ligase (THRTRS), EC 6.1.1.3
   ATP + L_Threonine + tRNA_Thr → AMP + Diphosphate + L Threonyl tRNA Thr  (cytoplasm)
   Genes: PF11_0270

11. Arginyl-tRNA synthetase (ARGTRS), EC 6.1.1.19
   L_Arginine + ATP + tRNA_Arg → AMP + L Arginyl tRNA Arg + Diphosphate  (cytoplasm)
   Genes: PFL0900c or PFI0680c

12. Selenocysteine synthase (SELCYSS), EC 2.9.1.1
   H2O + psertrna_sec + Selenophosphate → 2 Phosphate + L Selenocysteinyl tRNA Sec  (cytoplasm)
   Genes: PFL0255c and PFF1425w

13. Tryptophanyl-tRNA synthetase (TRPTRS), EC 6.1.1.2
   ATP + tRNA_Trp + L_Tryptophan → AMP + Diphosphate + L Tryptophanyl tRNA Trp  (cytoplasm)
   Genes: PF13_0205 or PFL2485c

14. Glutaminyl-tRNA synthetase (GLNTRS), EC 6.1.1.18
   ATP + L_Glutamine + tRNA_Gln → AMP + L Glutaminyl tRNA Gln + Diphosphate  (cytoplasm)
   Genes: PF13_0170

15. Methionyl-tRNA synthetase (METTRS), EC 6.1.1.10
   ATP + L_Methionine + tRNA_Met → AMP + L Methionyl tRNA Met + Diphosphate  (cytoplasm)
   Genes: PF10_0053 or PF10_0340

16. methionyl-tRNA formyltransferase (FMETTRS), EC 2.1.2.9
   10_Formyltetrahydrofolate + L Methionyl tRNA Met → N Formylmethionyl tRNA + H + 5 6 7 8 Tetrahydrofolate  (cytoplasm)
   Genes: MAL13P1_67

17. Asparaginyl-tRNA synthetase (ASNTRS), EC 6.1.1.22
   L_Asparagine + ATP + tRNA_Asn → AMP + L Asparaginyl tRNA Asn + Diphosphate  (cytoplasm)
   Genes: PFB0525w or PFE0475w

18. Phenylalanyl-tRNA synthetase (PHETRS), EC 6.1.1.20
   ATP + L_Phenylalanine + tRNA_Phe → AMP + L Phenylalanyl tRNA Phe + Diphosphate  (cytoplasm)
   Genes: (PF11_0051 and PFL1540c) or PFA0480w or PFF0180w

19. Prolyl-tRNA synthetase (PROTRS), EC 6.1.1.15
   ATP + L_Proline + tRNA_Pro → AMP + Diphosphate + L Prolyl tRNA Pro  (cytoplasm)
   Genes: PFI1240c or PFL0670c

20. Aspartyl-tRNA synthetase (ASPTRS), EC 6.1.1.12, 6.1.1.23
   L_Aspartate + ATP + tRNA_Asp → AMP + L Aspartyl tRNA Asp + Diphosphate  (cytoplasm)
   Genes: PFA0145c or PFE0715w

21. Glycyl-tRNA synthetase (GLYTRS), EC 6.1.1.14
   ATP + Glycine + tRNA_Gly → AMP + Glycyl tRNA Gly + Diphosphate  (cytoplasm)
   Genes: PF14_0198

22. Lysyl-tRNA synthetase (LYSTRS), EC 6.1.1.6
   ATP + L_Lysine + tRNA_Lys → AMP + L Lysine tRNA Lys + Diphosphate  (cytoplasm)
   Genes: PF13_0262 or PF14_0166